Glucosinolate biosynthesis in Staphylococcus aureus subsp. aureus DSM 20231
Subsystem of 1241616.6 (emmamglass/PATHGENN), a genome-scale metabolic model of Staphylococcus aureus subsp. aureus DSM 20231. It holds 6 reactions and 1 gene.
The model file names no subsystems; reactions are grouped by the subsystem or pathway that their identifiers have in BiGG, VMH, KEGG or MetaCyc, so a group may be only a fragment of its pathway.
Gene identifiers with a prefix, such as sau:SA1864, appear to be sequence matches in KEGG and can belong to other species.

reaction | equation | compartment | EC | gene rule | PMID
2-(2'-methylthio)ethylmalate hydroxymutase | 2-(2'-Methylthio)ethylmalate <=> 3-(2'-Methylthio)ethylmalate | cytosol | 5.4.4.- | sau:SA1864 | -
2-(3'-methylthio)heptylmalate hydroxymutase | 2-(7'-Methylthio)heptylmalate <=> 3-(7'-Methylthio)heptylmalate | cytosol | 5.4.4.- | sau:SA1864 | -
2-(3'-methylthio)butylmalate hydroxymutase | 2-(4'-Methylthio)butylmalate <=> 3-(4'-Methylthio)butylmalate | cytosol | 5.4.4.- | sau:SA1864 | -
2-(3'-methylthio)pentylmalate hydroxymutase | 2-(5'-Methylthio)pentylmalate <=> 3-(5'-Methylthio)pentylmalate | cytosol | 5.4.4.- | sau:SA1864 | -
2-(3'-methylthio)hexylmalate hydroxymutase | 2-(6'-Methylthio)hexylmalate <=> 3-(6'-Methylthio)hexylmalate | cytosol | 5.4.4.- | sau:SA1864 | -
2-(3'-methylthio)propylmalate hydroxymutase | 2-(3'-Methylthio)propylmalate <=> 3-(3'-Methylthio)propylmalate | cytosol | 5.4.4.- | sau:SA1864 | -